2702.151 (emmamglass/bacterialvaginosis_interactions): Transport
Organism: Gardnerella vaginalis
63 reactions.
The model file names no subsystems; reactions are grouped by the subsystem or pathway that their identifiers have in BiGG, VMH, KEGG or MetaCyc, so a group may be only a fragment of its pathway.

1. 3-Methyl-2-oxopentanoate transport, diffusion, mitochondrial
   3MOP [extracellular] <-> 3MOP [cytosol]

2. sphinganine 1-phosphate endoplasmic reticular transport
   Sphinganine 1-phosphate [extracellular] <-> Sphinganine 1-phosphate [cytosol]

3. Acyl-[acyl-carrier-protein] transporter, mitochondrial
   hexadecanoyl-acp [extracellular] <-> hexadecanoyl-acp [cytosol]

4. Co(III) Reductase: S. oneidensis
   methymenaquinol 7 [extracellular] + 2 Co3+ [extracellular] <-> methylmenaquinone 7 [cytosol] + 2 H+ [cytosol] + 2 Co2+ [cytosol]

5. cobalt (Co+2) transport out via proton antiport (periplasm)
   H+ [extracellular] + Co2+ [extracellular] <-> H+ [cytosol] + Co2+ [cytosol]

6. Sulfite Reductase (methylmenaquinone)
   Sulfite [extracellular] + 3 methymenaquinol 7 [extracellular] <-> 3 H2O [cytosol] + H2S [cytosol] + 3 methylmenaquinone 7 [cytosol]

7. Fe (III) Reductase (methylmenaquinone 7: 2H per 2 e-)
   2 fe3 [extracellular] + methymenaquinol 7 [extracellular] <-> 2 Fe2+ [cytosol] + 2 H+ [cytosol] + methylmenaquinone 7 [cytosol]

8. Tetrathionate Reductase
   Tetrathionate [extracellular] + methymenaquinol 7 [extracellular] <-> 2 H2S2O3 [cytosol] + methylmenaquinone 7 [cytosol]

9. squalene endoplamic reticular transport
   Supraene [extracellular] <-> Supraene [cytosol]

10. Trans-Rxnbwi-115630.Ce.Maizeexp.Udp-N-Acetyl-D-Glucosamine_Udp-N-Acetyl-D-Glucosamine
   UDP-N-acetylglucosamine [extracellular] <-> UDP-N-acetylglucosamine [cytosol]

11. manganese transport in via permease (no H+)
   Mn2+ [extracellular] <-> Mn2+ [cytosol]

12. -
   Malonyl-CoA [extracellular] <-> Malonyl-CoA [cytosol]

13. Quinolinate reversible mitochondrial transport
   Quinolinate [extracellular] <-> Quinolinate [cytosol]

14. JM_Cre_733
   Oxaloacetate [extracellular] + H+ [extracellular] + Citrate [extracellular] <-> Citrate [cytosol] + Oxaloacetate [cytosol] + H+ [cytosol]

15. sulfate transport exchange via proton symport
   H+ [extracellular] + Sulfite [extracellular] <-> H+ [cytosol] + Sulfite [cytosol]

16. Chloride/Proton Antiport
   2 Cl- [extracellular] + H+ [extracellular] <-> H+ [cytosol] + 2 Cl- [cytosol]

17. hydroxymethyldihydropterin transport
   6-hydroxymethyl dihydropterin [extracellular] <-> 6-hydroxymethyl dihydropterin [cytosol]

18. catechol transport via diffusion ( periplasm)
   Catechol [extracellular] <-> Catechol [cytosol]

19. Transport of dethiobiotin, mitochondrial
   Dethiobiotin [extracellular] <-> Dethiobiotin [cytosol]

20. Dipeptide transport (met-ala)
   L-met-L-ala [extracellular] <-> L-met-L-ala [cytosol]

21. farnesyl diphosphate transport (mitochondrial)
   Farnesyldiphosphate [extracellular] <-> Farnesyldiphosphate [cytosol]

22. D-alanyl-D-alanine (DalaDala) transport via diffusion (extracellular to periplasm)
   Ala-Ala [extracellular] <-> Ala-Ala [cytosol]

23. Dipeptide transport (ala-leu)
   L-ala-L-leu [extracellular] <-> L-ala-L-leu [cytosol]

24. rxn11316
   3-Methyl-2-oxobutanoate [extracellular] <-> 3-Methyl-2-oxobutanoate [cytosol]

25. Oxaloacetate Decarboxylase (na pump)
   Oxaloacetate [extracellular] + H+ [extracellular] + 2 Na+ [extracellular] <-> CO2 [cytosol] + Pyruvate [cytosol] + 2 Na+ [cytosol]

26. LalaDgluMdapDala (pentapeptide) transport via diffusion (extracellular to periplasm)
   L-alanine-D-glutamate-meso-2,6-diaminoheptanedioate-D-alanine [extracellular] <-> L-alanine-D-glutamate-meso-2,6-diaminoheptanedioate-D-alanine [cytosol]

27. Dihydropteroate mitochondrial transport via diffusion
   Dihydropteroate [extracellular] <-> Dihydropteroate [cytosol]

28. Dipeptide transport (ala-his)
   L-ala-L-his [extracellular] <-> L-ala-L-his [cytosol]

29. magnesium transport in/out via permease (no H+), EC 1.A.35.-.-
   Mg [extracellular] <-> Mg [cytosol]

30. Acyl-[acyl-carrier-protein] transporter, mitochondrial
   Acetyl-ACP [extracellular] <-> Acetyl-ACP [cytosol]

31. Fructoselysine transport via proton symport (periplasm)
   fructoselysine [extracellular] + H+ [extracellular] <-> H+ [cytosol] + fructoselysine [cytosol]

32. Intracellular_FADH2_transport
   FADH2 [extracellular] <-> FADH2 [cytosol]

33. dAMP transport via diffusion (extracellular to periplasm)
   dAMP [extracellular] <-> dAMP [cytosol]

34. 5-Methyltetrahydrofolate mitochondrial transport via diffusion
   5-Methyltetrahydrofolate [extracellular] <-> 5-Methyltetrahydrofolate [cytosol]

35. fatty acid peroxisomal transport
   tetracosanoate [extracellular] <-> tetracosanoate [cytosol]

36. L-Prolinylglycine transport via diffusion (extracellular to periplasm)
   L-Prolinylglycine [extracellular] <-> L-Prolinylglycine [cytosol]

37. calcium (Ca+2) transport via diffusion (extracellular to periplasm)
   Ca2+ [extracellular] <-> Ca2+ [cytosol]

38. TRANS-RXN0-479.cp
   Selenite [extracellular] + H2O [extracellular] + ATP [cytosol] <-> ADP [cytosol] + Phosphate [cytosol] + H+ [cytosol] + Selenite [cytosol]

39. 3-Oxalomalate transport via proton symport
   3-Oxalomalate [extracellular] + 3 H+ [extracellular] <-> 3 H+ [cytosol] + 3-Oxalomalate [cytosol]

40. fatty acid peroxisomal transport via ABC system
   Tetradecenoyl-CoA [extracellular] + H2O [extracellular] + ATP [cytosol] <-> ADP [cytosol] + Phosphate [cytosol] + H+ [cytosol] + Tetradecenoyl-CoA [cytosol]

41. Mitochondrial thiamine pyrophosphate carrier 1
   TPP [extracellular] <-> TPP [cytosol]

42. TRANS-RXN0-480.cp
   Selenocysteine [extracellular] <-> Selenocysteine [cytosol]

43. all-trans-Octaprenyl diphosphate
   Farnesylfarnesylgeraniol [extracellular] <-> Farnesylfarnesylgeraniol [cytosol]

44. Dipeptide transport (ala-gln)
   L-ala-L-gln [extracellular] <-> L-ala-L-gln [cytosol]

45. Cotransport of L-alanine and H+
   2 L-Alanine [extracellular] + 2 H+ [extracellular] <-> 2 L-Alanine [cytosol] + 2 H+ [cytosol]

46. aspartate-glutamate peroxisomal shuttle
   L-Glutamate [extracellular] + L-Aspartate [extracellular] <-> L-Glutamate [cytosol] + L-Aspartate [cytosol]

47. -
   L-Glutamate [extracellular] + L-Proline [extracellular] <-> L-Glutamate [cytosol] + L-Proline [cytosol]

48. L-lysine transport via diffusion (extracellular to periplasm)
   L-Lysine [extracellular] <-> L-Lysine [cytosol]

49. D-glucose transport via PEP:Pyr PTS (periplasm)
   D-Glucose [extracellular] + Phosphoenolpyruvate [cytosol] -> Pyruvate [cytosol] + D-glucose-6-phosphate [cytosol]

50. Nonpolar-Amino-Acid-Transporting Atpase, EC 3.6.3.22
   L-Valine [extracellular] + H2O [extracellular] + ATP [cytosol] -> ADP [cytosol] + Phosphate [cytosol] + H+ [cytosol] + L-Valine [cytosol]

51. Cotransport of L-glycine and H+
   2 Glycine [extracellular] + 2 H+ [extracellular] <-> 2 Glycine [cytosol] + 2 H+ [cytosol]

52. Cotransport of L-phenylalanine and H+
   2 L-Phenylalanine [extracellular] + 2 H+ [extracellular] <-> 2 L-Phenylalanine [cytosol] + 2 H+ [cytosol]

53. Cotransport of L-leucine and H+
   2 H+ [extracellular] + 2 L-Leucine [extracellular] <-> 2 H+ [cytosol] + 2 L-Leucine [cytosol]

54. sodium independent glutamine/arginine exchange
   L-Arginine [extracellular] + L-Glutamine [extracellular] <-> L-Arginine [cytosol] + L-Glutamine [cytosol]

55. L-Isoleucine Transport In Via Sodium Symport
   L-Isoleucine [extracellular] + Na+ [extracellular] <-> L-Isoleucine [cytosol] + Na+ [cytosol]

56. Cotransport of L-methionine and H+
   2 L-Methionine [extracellular] + 2 H+ [extracellular] <-> 2 L-Methionine [cytosol] + 2 H+ [cytosol]

57. L-tyrosine transport via diffusion (extracellular to periplasm)
   L-Tyrosine [extracellular] <-> L-Tyrosine [cytosol]

58. L-threonine  via sodium symport (periplasm)
   L-Threonine [extracellular] + Na+ [extracellular] <-> L-Threonine [cytosol] + Na+ [cytosol]

59. Cotransport of L-serine and H+
   2 L-Serine [extracellular] + 2 H+ [extracellular] <-> 2 L-Serine [cytosol] + 2 H+ [cytosol]

60. tryptophan uptake
   L-Tryptophan [extracellular] <-> L-Tryptophan [cytosol]

61. Cotransport of L-cysteine and H+
   2 H+ [extracellular] + 2 L-Cysteine [extracellular] <-> 2 H+ [cytosol] + 2 L-Cysteine [cytosol]

62. Trans-Rxnbwi-115362.Ce.Maizeexp.Asn_Asn
   L-Asparagine [extracellular] <-> L-Asparagine [cytosol]

63. Cotransport of L-histidine and H+
   2 H+ [extracellular] + 2 L-Histidine [extracellular] <-> 2 H+ [cytosol] + 2 L-Histidine [cytosol]